One subsystem of BiGGr 562_59071, a genome-scale metabolic model of Escherichia coli (genome 562.59071): 29 reactions and 9 genes.
The model file names no subsystems; reactions are grouped by the subsystem or pathway that their identifiers have in BiGG, VMH, KEGG or MetaCyc, so a group may be only a fragment of its pathway.

1. 3-cis-2-trans-enoyl-CoA isomerase, EC 5.3.3.8
   oleoyl-CoA(4-) ⇌ trans-2-octadecenoyl-CoA(4-)  (cytosol)
   Genes: OMCLBPEP_04778

2. 3-hydroxyacyl-CoA dehydratase (3-hydroxyoctadecanoyl-CoA), EC 4.2.1.134, 4.2.1.17
   (3S)-3-hydroxyoctadecanoyl-CoA(4-) ⇌ H2O + trans-2-octadecenoyl-CoA(4-)  (cytosol)
   Genes: OMCLBPEP_01542 or OMCLBPEP_04778

3. 3-cis-2-trans-enoyl-CoA isomerase, EC 5.3.3.8
   (9Z)-myristoleoyl-CoA(4-) ⇌ trans-tetradec-2-enoyl-CoA(4-)  (cytosol)
   Genes: OMCLBPEP_04778

4. 3-hydroxyacyl-CoA dehydratase (3-hydroxytetradecanoyl-CoA), EC 4.2.1.17, 4.2.1.74
   (S)-3-hydroxytetradecanoyl-CoA(4-) ⇌ H2O + trans-tetradec-2-enoyl-CoA(4-)  (cytosol)
   Genes: OMCLBPEP_01542 or OMCLBPEP_04778

5. 3-cis-2-trans-enoyl-CoA isomerase, EC 5.3.3.8
   palmitoleoyl-CoA(4-) ⇌ (E)-hexadec-2-enoyl-CoA(4-)  (cytosol)
   Genes: OMCLBPEP_04778

6. 3-hydroxyacyl-CoA dehydratase (3-hydroxyhexadecanoyl-CoA), EC 4.2.1.17, 4.2.1.74
   (S)-3-hydroxypalmitoyl-CoA(4-) ⇌ H2O + (E)-hexadec-2-enoyl-CoA(4-)  (cytosol)
   Genes: OMCLBPEP_01542 or OMCLBPEP_04778

7. 3-hydroxyacyl-CoA dehydratase (3-hydroxydecanoyl-CoA), EC 4.2.1.17, 4.2.1.74
   (S)-3-hydroxydecanoyl-CoA(4-) ⇌ trans-dec-2-enoyl-CoA(4-) + H2O  (cytosol)
   Genes: OMCLBPEP_01542 or OMCLBPEP_04778

8. acetyl-CoA carboxylase, EC 6.4.1.2
   acetyl-CoA(4-) + ATP(4-) + hydrogencarbonate → ADP(3-) + hydron + malonyl-CoA(5-) + phosphate  (cytosol)
   Genes: OMCLBPEP_01566 and OMCLBPEP_00472 and OMCLBPEP_00471 and OMCLBPEP_02711

9. 3-hydroxyacyl-CoA dehydrogenase (3-oxotetradecanoyl-CoA), EC 1.1.1.211, 1.1.1.35
   3-oxotetradecanoyl-CoA(4-) + hydron + NADH(2-) ⇌ (S)-3-hydroxytetradecanoyl-CoA(4-) + NAD(1-)  (cytosol)
   Genes: OMCLBPEP_04778 or OMCLBPEP_01542

10. 3-hydroxyacyl-CoA dehydrogenase (3-oxodecanoyl-CoA), EC 1.1.1.211, 1.1.1.35
   3-oxodecanoyl-CoA(4-) + hydron + NADH(2-) ⇌ (S)-3-hydroxydecanoyl-CoA(4-) + NAD(1-)  (cytosol)
   Genes: OMCLBPEP_04778 or OMCLBPEP_01542

11. 3-hydroxyacyl-CoA dehydrogenase (3-oxododecanoyl-CoA), EC 1.1.1.211, 1.1.1.35
   3-oxolauroyl-CoA(4-) + hydron + NADH(2-) ⇌ (S)-3-hydroxylauroyl-CoA(4-) + NAD(1-)  (cytosol)
   Genes: OMCLBPEP_04778 or OMCLBPEP_01542

12. 3-hydroxyacyl-CoA dehydratase (3-hydroxydodecanoyl-CoA), EC 4.2.1.17, 4.2.1.74
   (S)-3-hydroxylauroyl-CoA(4-) ⇌ trans-dodec-2-enoyl-CoA(4-) + H2O  (cytosol)
   Genes: OMCLBPEP_01542 or OMCLBPEP_04778

13. 3-hydroxyacyl-CoA dehydrogenase (3-oxohexadecanoyl-CoA), EC 1.1.1.211, 1.1.1.35
   3-oxopalmitoyl-CoA(4-) + hydron + NADH(2-) ⇌ (S)-3-hydroxypalmitoyl-CoA(4-) + NAD(1-)  (cytosol)
   Genes: OMCLBPEP_01542 or OMCLBPEP_04778

14. 3-hydroxyacyl-CoA dehydrogenase (acetoacetyl-CoA), EC 1.1.1.35
   acetoacetyl-CoA(4-) + hydron + NADH(2-) ⇌ (S)-3-hydroxybutanoyl-CoA(4-) + NAD(1-)  (cytosol)
   Genes: OMCLBPEP_04778 or OMCLBPEP_01542

15. 3-hydroxyacyl-CoA dehydratase (3-hydroxybutanoyl-CoA), EC 4.2.1.150, 4.2.1.17, 4.2.1.55
   (S)-3-hydroxybutanoyl-CoA(4-) ⇌ crotonoyl-CoA(4-) + H2O  (cytosol)
   Genes: OMCLBPEP_01542 or OMCLBPEP_04778

16. 3-hydroxyacyl-CoA dehydrogenase (3-oxohexanoyl-CoA), EC 1.1.1.211, 1.1.1.35
   3-oxohexanoyl-CoA(4-) + hydron + NADH(2-) ⇌ (S)-3-hydroxyhexanoyl-CoA(4-) + NAD(1-)  (cytosol)
   Genes: OMCLBPEP_04778 or OMCLBPEP_01542

17. 3-hydroxyacyl-CoA dehydratase (3-hydroxyhexanoyl-CoA), EC 4.2.1.17, 4.2.1.74
   (S)-3-hydroxyhexanoyl-CoA(4-) ⇌ H2O + trans-hex-2-enoyl-CoA(4-)  (cytosol)
   Genes: OMCLBPEP_01542 or OMCLBPEP_04778

18. 3-hydroxyacyl-CoA dehydrogenase (3-oxooctanoyl-CoA), EC 1.1.1.211, 1.1.1.35
   3-oxooctanoyl-CoA(4-) + hydron + NADH(2-) ⇌ (S)-3-hydroxyoctanoyl-CoA(4-) + NAD(1-)  (cytosol)
   Genes: OMCLBPEP_04778 or OMCLBPEP_01542

19. 3-hydroxyacyl-CoA dehydratase (3-hydroxyoctanoyl-CoA), EC 4.2.1.17, 4.2.1.74
   (S)-3-hydroxyoctanoyl-CoA(4-) ⇌ H2O + trans-oct-2-enoyl-CoA(4-)  (cytosol)
   Genes: OMCLBPEP_01542 or OMCLBPEP_04778

20. 3-hydroxyacyl-CoA dehydrogenase (3-oxooctadecanoyl-CoA), peroxisomal, EC 1.1.1.35
   3-oxooctadecanoyl-CoA(4-) + hydron + NADH(2-) ⇌ (3S)-3-hydroxyoctadecanoyl-CoA(4-) + NAD(1-)  (cytosol)
   Genes: OMCLBPEP_04778 or OMCLBPEP_01542

21. acetyl-CoA C-acyltransferase (tetradecanoyl-CoA) (r)
   acetyl-CoA(4-) + myristoyl-CoA(4-) ⇌ 3-oxopalmitoyl-CoA(4-) + coenzyme A(4-)  (cytosol)
   Genes: OMCLBPEP_01541 or OMCLBPEP_04779

22. acetyl-CoA C-acyltransferase (butanoyl-CoA) (r), EC 2.3.1.16, 2.3.1.9
   acetyl-CoA(4-) + butyryl-CoA(4-) ⇌ 3-oxohexanoyl-CoA(4-) + coenzyme A(4-)  (cytosol)
   Genes: OMCLBPEP_01541 or OMCLBPEP_04779

23. acetyl-CoA C-acyltransferase (hexanoyl-CoA) (r), EC 2.3.1.9
   acetyl-CoA(4-) + hexanoyl-CoA(4-) ⇌ 3-oxooctanoyl-CoA(4-) + coenzyme A(4-)  (cytosol)
   Genes: OMCLBPEP_01541 or OMCLBPEP_04779

24. acetyl-CoA C-acyltransferase (octanoyl-CoA) (r), EC 2.3.1.16, 2.3.1.9
   acetyl-CoA(4-) + octanoyl-CoA(4-) ⇌ 3-oxodecanoyl-CoA(4-) + coenzyme A(4-)  (cytosol)
   Genes: OMCLBPEP_01541 or OMCLBPEP_04779

25. acetyl-CoA C-acyltransferase (decanoyl-CoA) (r), EC 2.3.1.9
   acetyl-CoA(4-) + decanoyl-CoA(4-) ⇌ 3-oxolauroyl-CoA(4-) + coenzyme A(4-)  (cytosol)
   Genes: OMCLBPEP_04779 or OMCLBPEP_01541

26. acetyl-CoA C-acyltransferase (dodecanoyl-CoA) (r)
   acetyl-CoA(4-) + lauroyl-CoA(4-) ⇌ 3-oxotetradecanoyl-CoA(4-) + coenzyme A(4-)  (cytosol)
   Genes: OMCLBPEP_01541 or OMCLBPEP_04779

27. acetyl-CoA C-acetyltransferase, EC 2.3.1.9
   2 acetyl-CoA(4-) ⇌ acetoacetyl-CoA(4-) + coenzyme A(4-)  (cytosol)
   Genes: OMCLBPEP_01541 or OMCLBPEP_04779

28. acetyl-CoA acyltransferase (hexadecanoyl-CoA), (r)
   3-oxooctadecanoyl-CoA(4-) + coenzyme A(4-) ⇌ acetyl-CoA(4-) + palmitoyl-CoA(4-)  (cytosol)
   Genes: OMCLBPEP_01541 or OMCLBPEP_04779

29. acetyl-CoA:oxalate CoA-transferase
   acetyl-CoA(4-) + oxalate(2-) ⇌ acetate + oxalyl-CoA(5-)  (cytosol)
   Genes: OMCLBPEP_01510

Subsystem: Membrane Lipid Metabolism